A KEGG organism pathway
Organism: Staphylococcus aureus subsp. aureus Z172 (MRSA/VISA) (Prokaryotes > Bacteria > Bacilli > Staphylococcus)
Projected from a reference pathway through KEGG orthologs, so not all of it need apply to this organism.

Reaction sequence 1 (genes listed for only part of it):
Step 1: CO2 + D-Ribulose 1,5-bisphosphate => 3-Phospho-D-glycerate. Reaction R00024. No gene is listed for this step.
Step 2: 3-Phospho-D-glycerate => 3-Phospho-D-glyceroyl phosphate. ATP + 3-Phospho-D-glycerate <=> ADP + 3-Phospho-D-glyceroyl phosphate (R01512, EC 2.7.2.3). Catalysed by phosphoglycerate kinase: pgk (SAZ172_0784).
Step 3: 3-Phospho-D-glyceroyl phosphate => D-Glyceraldehyde 3-phosphate. D-Glyceraldehyde 3-phosphate + Orthophosphate + NAD+ <=> 3-Phospho-D-glyceroyl phosphate + NADH + H+ (R01061, EC 1.2.1.12, 1.2.1.59). Catalysed by glyceraldehyde 3-phosphate dehydrogenase (phosphorylating): gap1 (SAZ172_0783); glyceraldehyde-3-phosphate dehydrogenase (NAD(P)+) (phosphorylating): gap2 (SAZ172_1698). Alternatively: D-Glyceraldehyde 3-phosphate + Orthophosphate + NADP+ <=> 3-Phospho-D-glyceroyl phosphate + NADPH + H+ (R01063, EC 1.2.1.59). Catalysed by glyceraldehyde-3-phosphate dehydrogenase (NAD(P)+) (phosphorylating): gap2.
Step 4: D-Glyceraldehyde 3-phosphate <=> Glycerone phosphate (R01015, EC 5.3.1.1). Catalysed by triosephosphate isomerase (TIM): tpiA (SAZ172_0785).
Step 5: D-Glyceraldehyde 3-phosphate + Glycerone phosphate => D-Fructose 1,6-bisphosphate. D-Fructose 1,6-bisphosphate <=> Glycerone phosphate + D-Glyceraldehyde 3-phosphate (R01068, EC 4.1.2.13). Catalysed by fructose-bisphosphate aldolase, class I: fda (SAZ172_2724); fructose-bisphosphate aldolase, class II: SAZ172_2229.
Step 6: D-Fructose 1,6-bisphosphate => D-Fructose 6-phosphate. D-Fructose 1,6-bisphosphate + H2O <=> D-Fructose 6-phosphate + Orthophosphate (R00762, EC 3.1.3.11). Catalysed by fructose-1,6-bisphosphatase III: fbp (SAZ172_2614).
Step 7: D-Fructose 6-phosphate + D-Glyceraldehyde 3-phosphate <=> D-Erythrose 4-phosphate + D-Xylulose 5-phosphate (R01067, EC 2.2.1.1). Catalysed by transketolase: SAZ172_1355.
Step 8: D-Erythrose 4-phosphate + Glycerone phosphate => Sedoheptulose 1,7-bisphosphate. Sedoheptulose 1,7-bisphosphate <=> Glycerone phosphate + D-Erythrose 4-phosphate (R01829, EC 4.1.2.13). Catalysed by fructose-bisphosphate aldolase, class I: fda; fructose-bisphosphate aldolase, class II: SAZ172_2229.
Step 9: From the product of step 7: D-Erythrose 4-phosphate + D-Fructose 6-phosphate => Sedoheptulose 7-phosphate + D-Glyceraldehyde 3-phosphate. Sedoheptulose 7-phosphate + D-Glyceraldehyde 3-phosphate <=> D-Erythrose 4-phosphate + D-Fructose 6-phosphate (R08575, EC 2.2.1.2). Catalysed by transaldolase: SAZ172_1794.
Step 10: From the product of step 8: Sedoheptulose 1,7-bisphosphate => Sedoheptulose 7-phosphate. Reaction R01845. No gene is listed for this step.
Step 11: Sedoheptulose 7-phosphate + D-Glyceraldehyde 3-phosphate <=> D-Ribose 5-phosphate + D-Xylulose 5-phosphate (R01641, EC 2.2.1.1). Catalysed by transketolase: SAZ172_1355.
Step 12: D-Ribose 5-phosphate <=> D-Ribulose 5-phosphate (R01056, EC 5.3.1.6). Catalysed by ribose 5-phosphate isomerase A: SAZ172_2438.
Step 13: From the product of step 11: D-Xylulose 5-phosphate => D-Ribulose 5-phosphate. D-Ribulose 5-phosphate <=> D-Xylulose 5-phosphate (R01529, EC 5.1.3.1). Catalysed by ribulose-phosphate 3-epimerase: SAZ172_1226.
Step 14: D-Ribulose 5-phosphate => D-Ribulose 1,5-bisphosphate. Reaction R01523. No gene is listed for this step.

Further reactions:
  Oxaloacetate => Phosphoenolpyruvate. ATP + Oxaloacetate <=> ADP + Phosphoenolpyruvate + CO2 (R00341, EC 4.1.1.49). Catalysed by phosphoenolpyruvate carboxykinase (ATP): pckA (SAZ172_1802).

The pathway described above: Carbon fixation in photosynthetic organisms - Staphylococcus aureus subsp. aureus Z172 (MRSA/VISA)
KEGG pathway sauz00710
Class: Metabolism > Energy metabolism
